filtered-Reactions.tbl (DriesClose/Validation-PaRMMoSaHN): folate transformations I
Organism: an organism or community that the file does not name
4 reactions and 2 genes.

- NADP + 5-10-Methylenetetrahydrofolate <-> NADPH + 5-10-Methenyltetrahydrofolate in the cytosol. 5,10-methylenetetrahydrofolate:NADP+ oxidoreductase (EC 1.5.1.5), encoded by BCPNCO_10700. KEGG R01220; MetaNetX MNXR101749.
- H2O + 5-10-Methenyltetrahydrofolate <-> H+ + 10-Formyltetrahydrofolate in the cytosol. 5,10-Methenyltetrahydrofolate 5-hydrolase(decyclizing) (EC 3.5.4.9), encoded by BCPNCO_10700. KEGG R01655; MetaNetX MNXR101748.
- H2O + Glycine + 5-10-Methylenetetrahydrofolate <-> L-Serine + Tetrahydrofolate in the cytosol. 5,10-Methylenetetrahydrofolate:glycine hydroxymethyltransferase (EC 2.1.2.1), encoded by BCPNCO_11595. KEGG R00945; MetaNetX MNXR100142.
- L-Serine + H4MPT -> H2O + Glycine + 5,10-Methylenetetrahydromethanopterin in the cytosol. 5,10-methylenetetrahydromethanopterin:glycine hydroxymethyltransferase (EC 2.1.2.1), encoded by BCPNCO_11595.